# De Novo Triacylglycerol Biosynthesis TG(8:0/i-17:0/17:0) (SMP0037668, PW038571)

Organism: Homo sapiens
Category: Metabolic

## Reactions and transport
1. NADH + Dihydroxyacetone phosphate + Hydrogen Ion => NAD + Glycerol 3-phosphate; catalysed by Glycerol-3-phosphate dehydrogenase [NAD(+)], cytoplasmic (GPD1)
2. Octanoyl-CoA + Glycerol 3-phosphate => Coenzyme A + LPA(8:0/0:0); catalysed by Glycerol-3-phosphate acyltransferase 1, mitochondrial (GPAM)
3. LPA(8:0/0:0) + Isoheptadecanoyl-CoA => Coenzyme A + PA(8:0/i-17:0); catalysed by 1-acyl-sn-glycerol-3-phosphate acyltransferase alpha (AGPAT1)
4. Water + PA(8:0/i-17:0) => DG(8:0/i-17:0/0:0) + Phosphate; catalysed by Phosphatidate phosphatase LPIN1 (LPIN1)
5. DG(8:0/i-17:0/0:0) + Heptadecanoyl-CoA => Coenzyme A + TG(8:0/i-17:0/17:0); catalysed by Diacylglycerol O-acyltransferase 1 (DGAT1)

## Linked pathways
Glycolysis via Dihydroxyacetone phosphate

## Proteins
Glycerol-3-phosphate acyltransferase 1, mitochondrial (GPAM, Q9HCL2); Glycerol-3-phosphate dehydrogenase [NAD(+)], cytoplasmic (GPD1, P21695); 1-acyl-sn-glycerol-3-phosphate acyltransferase alpha (AGPAT1, Q99943); Diacylglycerol O-acyltransferase 1 (DGAT1, O75907); Phosphatidate phosphatase LPIN1 (LPIN1, Q14693)

## Metabolites
Coenzyme A; DG(8:0/i-17:0/0:0); Dihydroxyacetone phosphate; Glycerol 3-phosphate; Heptadecanoyl-CoA; Hydrogen Ion; Isoheptadecanoyl-CoA; LPA(8:0/0:0); NAD; NADH; Octanoyl-CoA; PA(8:0/i-17:0); Phosphate; TG(8:0/i-17:0/17:0); Water

## Summary
A triglyceride (TG, triacylglycerol, TAG, or triacylglyceride) is an ester derived from glycerol and three fatty acids. Triglycerides are the main constituents of body fat in humans and other animals, as well as vegetable fat. They are also present in the blood to enable the bidirectional transference of adipose fat and blood glucose from the liver, and are a major component of human skin oils. (Wikipedia) De novo biosynthesis of triglycerides is also known as the phosphatidic acid pathway, and it is mainly associated with the liver and adipose tissue. All membrane-localized enzymes are coloured dark green in the image. First, dihydroxyacetone phosphate (or glycerone phosphate) from glycolysis is used by the cytosolic enzyme glycerol-3-phosphate dehydrogenase [NAD(+)] to synthesize sn-glycerol 3-phosphate. Second, the mitochondrial outer membrane enzyme glycerol-3-phosphate acyltransferase esterifies an acyl-group to the sn-1 position of sn-glycerol 3-phosphate to form 1-acyl-sn-glycerol 3-phosphate (lysophosphatidic acid or LPA). The next three steps are localized to the endoplasmic reticulum membrane. The enzyme 1-acyl-sn-glycerol-3-phosphate acyltransferase converts LPA into phosphatidic acid (1,2-diacyl-sn-glycerol 3-phosphate) by esterifying an acyl-group to the sn-2 position of the glycerol backbone. Next, magnesium-dependent phosphatidate phosphatase catalyzes the conversion of phosphatidic acid into diacylglycerol. Last, the enzyme diacylglycerol O-acyltransferase synthesizes triacylglycerol from diacylglycerol and a fatty acyl-CoA.

## References
PMID 18238778, PMID 21873652, PMID 16214399, PMID 8944226, PMID 24549054, PMID 7772607, PMID 14702039, PMID 17974005